Methane metabolism in Thermus oshimai JL-2
Subsystem of Path2Models BMID000000142676, a genome-scale metabolic model of Thermus oshimai JL-2. It holds 18 reactions and 35 genes.
The model assigns no subsystems; reactions are grouped by the KEGG pathway of their KEGG reaction, so a group may be only a fragment of its pathway. Arrows are two-way because the pipeline did not curate directions.

- D-fructofuranose 1,6-bisphosphate(4-) <=> D-glyceraldehyde 3-phosphate + glycerone phosphate in the intracellular. D-fructose-1,6-bisphosphate D-glyceraldehyde-3-phosphate-lyase (glycerone-phosphate-forming) (EC 4.1.2.13), encoded by fba [Theos_0264] or fbp [Theos_1016] or fba [Theos_1730] or THEOS_RS08640 [Theos_1743].
- H(+) + D-fructofuranose 1,6-bisphosphate(4-) + ADP <=> ATP + beta-D-fructofuranose 6-phosphate(2-) in the intracellular. ATP:D-fructose-6-phosphate 1-phosphotransferase (EC 2.7.1.11), encoded by pfkA [Theos_2195] or fbp [Theos_1016] or glpX [Theos_1644] or glpX [Theos_1736].
- H2O + D-fructofuranose 1,6-bisphosphate(4-) <=> beta-D-fructofuranose 6-phosphate(2-) + phosphate in the intracellular. D-Fructose-1,6-bisphosphate 1-phosphohydrolase (EC 3.1.3.11), encoded by fbp [Theos_1016] or glpX [Theos_1644] or glpX [Theos_1736] or pfkA [Theos_2195].
- diphosphate(3-) + AMP + acetyl-CoA(4-) <=> CoA + acetate + ATP in the intracellular. Acetate:CoA ligase (AMP-forming) (EC 6.2.1.1), encoded by THEOS_RS04010 [Theos_0809] or acs [Theos_1268] or THEOS_RS06335 [Theos_1269] or THEOS_RS06340 [Theos_1270].
- H(+) + oxaloacetate + phosphate <=> CO(2) + H2O + phosphoenolpyruvate in the intracellular. phosphate:oxaloacetate carboxy-lyase (adding phosphate;phosphoenolpyruvate-forming) (EC 4.1.1.31), encoded by THEOS_RS04395 [Theos_0883] or pckA [Theos_0033].
- formate + NAD(+) <=> NADH(2-) + CO(2) in the intracellular. Formate:NAD+ oxidoreductase (EC 1.2.1.2), encoded by fdhF [Theos_1377].
- H(+) + CO(2) + reduced ferredoxin + acetyl-CoA(4-) <=> CoA + oxidized ferredoxin + pyruvate in the intracellular. pyruvate:ferredoxin 2-oxidoreductase (CoA-acetylating) (EC 1.2.7.-, 1.2.7.1), encoded by lpdA [Theos_0131] or THEOS_RS04725 [Theos_0948] or pdhA [Theos_0949] or lpdA [Theos_2095] or THEOS_RS10385 [Theos_2096] or aceE [Theos_2159] or THEOS_RS10705 [Theos_2160] or nifJ [Theos_1518].
- H2O + pyruvate + ATP <=> 2 H(+) + AMP + phosphoenolpyruvate + phosphate in the intracellular. ATP:pyruvate,water phosphotransferase (EC 2.7.9.2), encoded by ppsA [Theos_0371] or pyk [Theos_0004].
- H2O + phosphoenolpyruvate <=> 2-phospho-D-glycerate in the intracellular. 2-phospho-D-glycerate hydro-lyase (phosphoenolpyruvate-forming) (EC 4.2.1.11), encoded by eno [Theos_0003].
- 3-phospho-D-glycerate <=> 2-phospho-D-glycerate in the intracellular. 2-Phospho-D-glycerate 2,3-phosphomutase (EC 5.4.2.1, 5.4.2.4), encoded by THEOS_RS08700 [Theos_1756] or THEOS_RS09780 [Theos_1974] or THEOS_RS09950 [Theos_2008] or THEOS_RS11475 [Theos_2314] or THEOS_RS12155 [Theos_2452].
- formate + NADP(+) <=> CO(2) + NADPH in the intracellular. formate:NADP+ oxidoreductase (EC 1.2.1.2, 1.2.1.43), encoded by fdhF [Theos_1377].
- H(+) + NADH(2-) + oxaloacetate <=> NAD(+) + (S)-malate in the intracellular. (S)-malate:NAD+ oxidoreductase (EC 1.1.1.299, 1.1.1.37, 1.1.1.38), encoded by THEOS_RS03780 [Theos_0764].
- H(+) + NADH(2-) + 3-phospho-hydroxypyruvate <=> 3-phospho-D-glycerate + NAD(+) in the intracellular. 3-Phospho-D-glycerate:NAD+ 2-oxidoreductase (EC 1.1.1.95), encoded by serA [Theos_0959].
- H(+) + NADH(2-) + 3-hydroxypyruvate <=> D-glycerate + NAD(+) in the intracellular. D-Glycerate:NAD+ 2-oxidoreductase (EC 1.1.1.26, 1.1.1.29, 1.1.1.79, 1.1.1.81), encoded by THEOS_RS08940 [Theos_1806].
- (2R)-2-O-phosphonato-3-sulfonatolactate(4-) + H2O <=> (R)-3-sulfolactate + phosphate in the intracellular. (R)-2-phospho-3-sulfolactate phosphohydrolase (EC 3.1.3.71), encoded by THEOS_RS08645 [Theos_1744] or THEOS_RS08895 [Theos_1797].
- L-serine + glyoxylate <=> glycine + 3-hydroxypyruvate in the intracellular. L-Serine:glyoxylate aminotransferase (EC 2.6.1.45), encoded by THEOS_RS10270 [Theos_2072] or glyA [Theos_0332].
- (6R)-5,10-methylenetetrahydrofolate + H2O + glycine <=> L-serine + (6S)-5,6,7,8-tetrahydrofolate in the intracellular. 5,10-Methylenetetrahydrofolate:glycine hydroxymethyltransferase (EC 2.1.2.1), encoded by glyA [Theos_0332] or gcvT [Theos_0744].
- H2O + glycine + 5,10-methylenetetrahydromethanopterin(3-) <=> L-serine + 5,6,7,8-tetrahydromethanopterin(3-) in the intracellular. 5,10-methylenetetrahydromethanopterin:glycine hydroxymethyltransferase (EC 2.1.2.-, 2.1.2.1), encoded by glyA [Theos_0332].